Andres (Talon-Jost/SynCom): C20 prostanoid biosynthesis
Organism: an organism or community that the file does not name
4 reactions and 3 genes.

- NADP + PGF2a <-> H+ + NADPH + Prostaglandin D2 in the cytosol. (5Z,13E)-(15S)-9alpha,11alpha,15-trihydroxyprosta-5,13-dienoate:NADP+ 11-oxidoreductase (EC 1.1.1.188), encoded by gnl_DSMZ_unitig_0_quiver_consensus_3725022_3726011.
- NADP + 11-epi-PGF2a <-> H+ + NADPH + Prostaglandin D2 in the cytosol. 11-epi-Prostaglandin F2alpha:NADP+ 11-oxidoreductase (EC 1.1.1.188), encoded by gnl_DSMZ_unitig_0_quiver_consensus_3725022_3726011.
- H+ + NADH + (5Z,13E)-11alpha-Hydroxy-9,15-dioxoprost-13-enoate -> NAD + (5Z)-(15S)-11alpha-Hydroxy-9,15-dioxoprostanoate in the cytosol. (5Z)-(15S)-11alpha-hydroxy-9,15-dioxoprostanoate:NAD+ delta13-oxidoreductase (EC 1.3.1.48), encoded by gnl_DSMZ_unitig_0_quiver_consensus_1926558_1925557 or gnl_DSMZ_unitig_0_quiver_consensus_2084645_2085664.
- H+ + NADPH + (5Z,13E)-11alpha-Hydroxy-9,15-dioxoprost-13-enoate -> NADP + (5Z)-(15S)-11alpha-Hydroxy-9,15-dioxoprostanoate in the cytosol. (5Z)-(15S)-11alpha-hydroxy-9,15-dioxoprostanoate:NADP+ delta13-oxidoreductase (EC 1.3.1.48), encoded by gnl_DSMZ_unitig_0_quiver_consensus_1926558_1925557 or gnl_DSMZ_unitig_0_quiver_consensus_2084645_2085664.